Pathway: Homologous recombination - Staphylococcus aureus 08BA02176 (LA-MRSA)
KEGG pathway saub03440
Organism: Staphylococcus aureus 08BA02176 (LA-MRSA) (Prokaryotes > Bacteria > Bacilli > Staphylococcus)
Projected from a reference pathway through KEGG orthologs, so not all of it need apply to this organism.
Class: Genetic Information Processing > Replication and repair

Genes:
- C248_1679: putative single-stranded-DNA-specific exonuclease [K07462; EC 3.1.-.-]
- C248_2111: putative single strand DNA-binding protein [K03111]
- ssb (C248_0424): putative single-strand DNA-binding protein [K03111]
- recF (C248_0004): DNA replication and repair protein RecF [K03629]
- C248_1609: putative recombination protein O [K03584]
- recR (C248_0531): putative recombination protein [K06187]
- recA (C248_1318): recombinase A [K03553]
- polA (C248_1732): DNA polymerase I [K02335; EC 2.7.7.7]
- ruvA (C248_1685): Holliday junction DNA helicase RuvA [K03550]
- ruvB (C248_1684): Holliday junction DNA helicase [K03551; EC 5.6.2.4]
- recG (C248_1257): ATP-dependent DNA helicase [K03655; EC 5.6.2.4]
- C248_1661: hypothetical protein [K03581; EC 3.1.11.5]
- dnaE (C248_1744): DNA polymerase III alpha subunit [K02337; EC 2.7.7.7]
- polC (C248_1297): DNA polymerase III PolC-type [K03763; EC 2.7.7.7]
- dnaN (C248_0002): DNA polymerase III, beta chain [K02338; EC 2.7.7.7]
- dnaX (C248_0529): DNA polymerase III, tau subunit [K02343; EC 2.7.7.7]
- holA (C248_1629): DNA polymerase III subunit delta [K02340; EC 2.7.7.7]
- holB (C248_0538): putative DNA polymerase III, delta' subunit [K02341; EC 2.7.7.7]
- C248_1968: putative exonuclease [K02342; EC 2.7.7.7]
- priA (C248_1242): primosomal protein n' [K04066; EC 5.6.2.4]
